MEint4252 (celawson87/reverseEcology): Valine, leucine and isoleucine biosynthesis
Organism: an organism or community that the file does not name
8 reactions and 6 genes.
The model file names no subsystems; reactions are grouped by the subsystem or pathway that their identifiers have in BiGG, VMH, KEGG or MetaCyc, so a group may be only a fragment of its pathway.

- Acetyl-CoA + H2O + 3-Methyl-2-oxobutanoate => 2-Isopropylmalate + CoA + H+ in the cytosol. 3-Carboxy-3-hydroxy-4-methylpentanoate 3-methyl-2-oxobutanoate-lyase (EC 2.3.3.13, 4.1.3.12), encoded by MEint4252_CDS_1586.
- 2-Isopropylmalate <=> 2-Isopropylmaleate + H2O in the cytosol. 2-Isopropylmalate hydro-lyase (EC 4.2.1.33), encoded by MEint4252_CDS_1763 or MEint4252_CDS_1764.
- 3-Isopropylmalate <=> 2-Isopropylmaleate + H2O in the cytosol. 3-Isopropylmalate hydro-lyase (EC 4.2.1.33), encoded by MEint4252_CDS_1764 and MEint4252_CDS_1763.
- 2,3-Dihydroxy-3-methylvalerate => 3MOP + H2O in the cytosol. 2 3 Dihydroxy 3 methylpentanoate hydro lyase (EC 4.2.1.9), encoded by MEint4252_CDS_1569.
- 3-Isopropylmalate + NAD <=> 2-isopropyl-3-oxosuccinate + NADH + H+ in the cytosol. 3-Isopropylmalate:NAD+ oxidoreductase (EC 1.1.1.85), encoded by MEint4252_CDS_2102.
- NADP + 2,3-Dihydroxy-3-methylvalerate <=> H+ + NADPH + (R)-3-Hydroxy-3-methyl-2-oxopentanoate in the cytosol. 2 3 Dihydroxy 3 methylpentanoate NADP oxidoreductase (EC 1.1.1.86), encoded by MEint4252_CDS_2100.
- 2-Aceto-2-hydroxybutanoate <=> (R)-3-Hydroxy-3-methyl-2-oxopentanoate in the cytosol. (S)-2-Aceto-2-hydroxybutanoate:NADP+ oxidoreductase (isomerizing) (EC 1.1.1.86, 5.4.99.3), encoded by MEint4252_CDS_2100.
- 2,3-Dihydroxy-isovalerate + NADP <=> H+ + 2-Oxo-3-hydroxyisovalerate + NADPH in the cytosol. 2 3 Dihydroxy 3 methylbutanoate NADP oxidoreductase (EC 1.1.1.86), encoded by MEint4252_CDS_2100.

Genes: MEint4252_CDS_1586, MEint4252_CDS_1569, MEint4252_CDS_2102, MEint4252_CDS_2100, MEint4252_CDS_1763, MEint4252_CDS_1764